One subsystem of Path2Models BMID000000141421, a genome-scale metabolic model of Bacillus cereus (strain ATCC 10987): 2 reactions and 9 genes.
The model assigns no subsystems; reactions are grouped by the KEGG pathway of their KEGG reaction, so a group may be only a fragment of its pathway. Arrows are two-way because the pipeline did not curate directions.

1. retinol:NAD+ oxidoreductase, EC 1.1.1.1, 1.1.1.105
   H(+) + NADH(2-) + retinal <-> all-trans-retinol + NAD(+)  (intracellular)
   Genes: BCE_0198 or BCE_0742 or BCE_0877 or BCE_1099 or BCE_2252 or BCE_2296 or BCE_2604 or BCE_3145 or BCE_3521

2. retinol: NADP+ oxidoreductase, EC 1.1.1.-, 1.1.1.105, 1.1.1.300
   H(+) + retinal + NADPH <-> all-trans-retinol + NADP(+)  (intracellular)
   Genes: BCE_0198 or BCE_0742 or BCE_0877 or BCE_1099 or BCE_2252 or BCE_2296 or BCE_2604 or BCE_3145 or BCE_3521

Subsystem: Retinol metabolism